Path2Models BMID000000141637: genome-scale metabolic model of Escherichia coli 'BL21-Gold(DE3)pLysS AG'
Generated automatically from KEGG and MetaCyc with the SuBliMinaL Toolbox for the Path2Models project (PMID 24180668). The file also holds 1190 placeholder transport steps without genes, one for each metabolite, which are not listed.

The model has 1303 reactions, 2322 metabolites and 879 genes. Metabolites by compartment: intracellular 1145, extracellular 1144, biomass 33.
The model assigns no subsystems; reactions are grouped by the KEGG pathway of their KEGG reaction, so a group may be only a fragment of its pathway. Arrows are two-way because the pipeline did not curate directions.

Subsystems (reactions, genes):
- Purine metabolism: 107, 90
- Pyrimidine metabolism: 85, 63
- Arginine and proline metabolism: 54, 44
- Glycolysis / Gluconeogenesis: 44, 57
- Amino sugar and nucleotide sugar metabolism: 43, 41
- Fatty acid biosynthesis: 43, 13
- Pyruvate metabolism: 42, 62
- Cysteine and methionine metabolism: 38, 27
- Glyoxylate and dicarboxylate metabolism: 35, 49
- Starch and sucrose metabolism: 34, 37
- Fatty acid degradation: 34, 14
- Glycine, serine and threonine metabolism: 33, 35
- Phenylalanine, tyrosine and tryptophan biosynthesis: 33, 21
- Alanine, aspartate and glutamate metabolism: 32, 36
- Fructose and mannose metabolism: 31, 37
- Glycerophospholipid metabolism: 30, 28
- Galactose metabolism: 29, 38
- Porphyrin and chlorophyll metabolism: 29, 24
- Pentose phosphate pathway: 28, 30
- Carbon fixation pathways in prokaryotes: 28, 64
- Ubiquinone and other terpenoid-quinone biosynthesis: 28, 20
- Methane metabolism: 27, 49
- Folate biosynthesis: 27, 19
- Pentose and glucuronate interconversions: 26, 27
- Citrate cycle (TCA cycle): 25, 39
- Fatty acid elongation: 25, 11
- One carbon pool by folate: 25, 15
- Valine, leucine and isoleucine biosynthesis: 24, 17
- Phenylalanine metabolism: 24, 23
- Aminoacyl-tRNA biosynthesis: 23, 26
- Reactions with no subsystem: 21, 55
- Propanoate metabolism: 21, 31
- Pantothenate and CoA biosynthesis: 21, 25
- Carbon fixation in photosynthetic organisms: 20, 23
- Butanoate metabolism: 20, 37
- Lipopolysaccharide biosynthesis: 20, 16
- Valine, leucine and isoleucine degradation: 19, 16
- Glutathione metabolism: 19, 18
- Nitrogen metabolism: 19, 29
- Nicotinate and nicotinamide metabolism: 19, 17
- Biotin metabolism: 18, 14
- Tyrosine metabolism: 17, 16
- Vitamin B6 metabolism: 17, 9
- Terpenoid backbone biosynthesis: 16, 13
- Lysine biosynthesis: 15, 14
- Ascorbate and aldarate metabolism: 14, 18
- Sulfur metabolism: 14, 13
- Peptidoglycan biosynthesis: 14, 12
- Selenocompound metabolism: 13, 17
- Thiamine metabolism: 13, 11
- Glycerolipid metabolism: 12, 13
- Riboflavin metabolism: 12, 10
- Biosynthesis of unsaturated fatty acids: 10, 11
- Cyanoamino acid metabolism: 10, 8
- Histidine metabolism: 10, 8
- Benzoate degradation: 9, 14
- beta-Alanine metabolism: 8, 11
- Dioxin degradation: 8, 8
- Chlorocyclohexane and chlorobenzene degradation: 8, 4
- Taurine and hypotaurine metabolism: 8, 12
- Lysine degradation: 7, 9
- Aminobenzoate degradation: 7, 11
- D-Glutamine and D-glutamate metabolism: 7, 10
- Xylene degradation: 7, 8
- Streptomycin biosynthesis: 7, 9
- Tryptophan metabolism: 6, 8
- Phosphonate and phosphinate metabolism: 6, 9
- Lipoic acid metabolism: 6, 3
- Inositol phosphate metabolism: 5, 3
- C5-Branched dibasic acid metabolism: 5, 11
- alpha-Linolenic acid metabolism: 5, 3
- Geraniol degradation: 4, 4
- Polyketide sugar unit biosynthesis: 4, 6
- Ether lipid metabolism: 4, 1
- Arachidonic acid metabolism: 4, 3
- Sphingolipid metabolism: 4, 3
- Toluene degradation: 4, 5
- Chloroalkane and chloroalkene degradation: 4, 6
- Nitrotoluene degradation: 4, 7
- Phenylpropanoid biosynthesis: 4, 2
- Biosynthesis of siderophore group nonribosomal peptides: 3, 4
- Glucosinolate biosynthesis: 3, 3
- Tropane, piperidine and pyridine alkaloid biosynthesis: 3, 5
- Butirosin and neomycin biosynthesis: 3, 3
- Novobiocin biosynthesis: 2, 4
- Isoquinoline alkaloid biosynthesis: 2, 3
- Fluorobenzoate degradation: 2, 2
- D-Alanine metabolism: 2, 4
- Naphthalene degradation: 2, 4
- Ethylbenzene degradation: 2, 4
- Limonene and pinene degradation: 2, 2
- Caprolactam degradation: 2, 2
- Retinol metabolism: 2, 2
- Synthesis and degradation of ketone bodies: 1, 2
- Styrene degradation: 1, 1
- Benzoxazinoid biosynthesis: 1, 1
- Biosynthesis of vancomycin group antibiotics: 1, 2
- Tetracycline biosynthesis: 1, 4
- Aflatoxin biosynthesis: 1, 4
- Biosynthesis of type II polyketide products: 1, 2
- Linoleic acid metabolism: 1, 1
- Zeatin biosynthesis: 1, 1
- Glycosaminoglycan degradation: 1, 1
- Penicillin and cephalosporin biosynthesis: 1, 1
- Biosynthesis of ansamycins: 1, 2
- Bisphenol degradation: 1, 1

Biomass reaction BIOMASS_REACTION: glycine + L-tyrosine zwitterion + L-aspartate(1-) + L-lysinium(1+) + L-threonine zwitterion + L-isoleucine zwitterion + L-leucine zwitterion + L-valine zwitterion + L-argininium(1+) + L-asparagine zwitterion + glutamate(1-) + L-glutamine zwitterion + L-proline + L-histidine zwitterion + L-alanine zwitterion + L-serine + L-cysteine zwitterion + L-methionine zwitterion + L-phenylalanine + L-tryptophan zwitterion + AMP + GMP(3-) + CMP + UMP(2-) + dAMP + dGMP(2-) + dCMP(2-) + dTMP + glycogen + ATP => ADP + phosphate + biomass